A KEGG organism pathway
Organism: Paenarthrobacter sp. YJN-D (Prokaryotes > Bacteria > Actinomycetota > Paenarthrobacter)
Derived from the reference map by orthology, which does not show that the pathway is active here.
Only part of this genome's gene assignments is listed here.

Reactions:
  L-Tyrosine <=> 3-(4-Hydroxyphenyl)pyruvate. L-Tyrosine + 2-Oxoglutarate <=> 3-(4-Hydroxyphenyl)pyruvate + L-Glutamate (R00734, EC 2.6.1.1, 2.6.1.9). Catalysed by aspartate aminotransferase: HMI60_11595, HMI60_14405, HMI60_18945; histidinol-phosphate aminotransferase: HMI60_11795, HMI60_18865.
  Prephenate => 3-(4-Hydroxyphenyl)pyruvate. Prephenate + NAD+ <=> 3-(4-Hydroxyphenyl)pyruvate + CO2 + NADH + H+ (R01728, EC 1.3.1.12). Catalysed by prephenate dehydrogenase: HMI60_00985.

Name of this pathway: Novobiocin biosynthesis - Paenarthrobacter sp. YJN-D
KEGG pathway payn00401
Class: Metabolism > Biosynthesis of other secondary metabolites
